One subsystem of AGORA2 Salmonella enterica subsp enterica serovar Enteritidis str 17927, a genome-scale metabolic model of Salmonella enterica subsp enterica serovar Enteritidis str 17927, version 2.01: 18 reactions and 31 genes.

1. N-Acetylglucosamine Kinase, EC 2.7.1.59
   N-acetyl-D-glucosamine + ATP -> N-acetyl-D-glucosamine 6-phosphate(2-) + ADP + H+  (cytosol)

2. Phosphoacetylglucosamine Mutase, EC 5.4.2.3
   N-acetyl-D-glucosamine 6-phosphate(2-) <-> N-Acetyl-D-glucosamine 1-phosphate  (cytosol)
   Genes: SEEE7927_RS29230 or WP_000816454.1

3. UDP-N-Acetylglucosamine Diphosphorylase, EC 2.7.7.23
   N-Acetyl-D-glucosamine 1-phosphate + H+ + UTP -> Diphosphate + UDP-N-acetyl-alpha-D-glucosamine(2-)  (cytosol)
   Genes: 984212.3.3223_5_4.peg

4. UDP-N-acetylglucosamine 2-epimerase, EC 5.1.3.14
   UDP-N-acetyl-alpha-D-glucosamine(2-) <-> UDP-N-acetyl-D-mannosamine  (cytosol)
   Genes: SEEE7927_RS25595 or WP_000866685.1

5. UDP-N-acetyl-D-mannosamine oxidoreductase, EC 1.1.1.336
   H2O + 2 NAD+ + UDP-N-acetyl-D-mannosamine -> 3 H+ + 2 NADH + UDP-N-acetyl-D-mannosaminouronate  (cytosol)
   Genes: SEEE7927_RS25590 or WP_000011238.1

6. UDP-N-acetyl-D-glucosamine 2-epimerase (Hydrolysis), EC 3.2.1.183, 5.1.3.14, 5.1.3.7
   H2O + UDP-N-acetyl-alpha-D-glucosamine(2-) <-> N-acetyl-D-mannosamine + H+ + UDP  (cytosol)
   Genes: SEEE7927_RS25595 or WP_000866685.1

7. N-Acetyl-D-Mannosamine Kinase, EC 2.7.1.60
   N-acetyl-D-mannosamine + ATP -> N-acetyl-D-mannosamine 6-phosphate(2-) + ADP + H+  (cytosol)
   Genes: SEEE7927_RS34230 or WP_000208970.1

8. N-acetylmannosamine 6-phosphate epimerase, EC 5.1.3.9
   N-acetyl-D-mannosamine 6-phosphate(2-) <-> N-acetyl-D-glucosamine 6-phosphate(2-)  (cytosol)
   Genes: SEEE7927_RS34225 or WP_000054241.1 or SEEE7927_RS26235 or WP_000054439.1

9. N-Acetylglucosamine-6-Phosphate Deacetylase, EC 3.5.1.25
   N-acetyl-D-glucosamine 6-phosphate(2-) + H2O -> Acetate + D-Glucosamine 6-phosphate  (cytosol)
   Genes: SEEE7927_RS30755 or WP_000271186.1

10. Glucosamine-6-Phosphate Deaminase, EC 3.5.99.6
   D-Glucosamine 6-phosphate + H2O -> D-Fructose 6-phosphate + Ammonium  (cytosol)
   Genes: WP_001237059.1 or SEEE7927_RS30760

11. Glutamine-Fructose-6-Phosphate Transaminase, EC 2.6.1.16
   D-Fructose 6-phosphate + L-glutamine -> D-Glucosamine 6-phosphate + L-glutamate  (cytosol)
   Genes: 984212.3.1036.peg or 984212.3.3222.peg

12. UDP-N-Acetylglucosamine 4-Epimerase, EC 5.1.3.7
   UDP-N-acetyl-alpha-D-glucosamine(2-) <-> UDP-N-acetyl-D-galactosamine(2-)  (cytosol)
   Genes: SEEE7927_RS44185 or (WP_001265465.1 or SEEE7927_RS41365 or SEEE7927_RS44185)

13. UDP-N-acetylglucosamine acyltransferase, EC 2.3.1.129
   (R)-3-Hydroxytetradecanoyl-[acyl-carrier protein] + UDP-N-acetyl-alpha-D-glucosamine(2-) <-> acyl carrier protein + UDP-3-O-(3-hydroxytetradecanoyl)-N-acetylglucosamine  (cytosol)
   Genes: SEEE7927_RS28065 or WP_000565950.1

14. UDP-N-acetylglucosamine 1-carboxyvinyltransferase (EC 2.5.1.7)
   Phosphoenolpyruvate + UDP-N-acetyl-alpha-D-glucosamine(2-) <-> phosphate + UDP-N-acetyl-3-O-(1-carboxyvinyl)-D-glucosamine  (cytosol)
   Genes: WP_000357287.1 or SEEE7927_RS34375

15. N-Acetylneuraminate lyase, EC 4.1.3.3
   N-acetylneuraminate -> N-acetyl-D-mannosamine + Pyruvate  (cytosol)
   Genes: (WP_001029665.1 or SEEE7927_RS34215) or (SEEE7927_RS34215 or WP_001029665.1)

16. CDPglucose 4,6-hydro-lyase, EC 4.2.1.45
   CDPglucose -> CDP-4-dehydro-6-deoxy-D-glucose + H2O  (cytosol)
   Genes: SEEE7927_RS41355 or (SEEE7927_RS44255 or WP_001115195.1)

17. UDPglucosamine 4-epimerase
   UDP-glucosamine <-> UDP-galactosamine  (cytosol)
   Genes: WP_001265465.1 or SEEE7927_RS41365 or SEEE7927_RS44185

18. Hexokinase (D-Glucosamine:ATP), EC 2.7.1.1, 2.7.1.8
   ATP + D-Glucosamine -> ADP + D-Glucosamine 6-phosphate + H+  (cytosol)

Subsystem: Aminosugar metabolism